Alanine, aspartate and glutamate metabolism in Lactobacillus delbrueckii subsp. delbrueckii
Subsystem of Lactobacillus delbrueckii subsp. delbrueckii strain KACC 13439 (Tjmoutinho/Lactobacillus), a genome-scale metabolic model of Lactobacillus delbrueckii subsp. delbrueckii. It holds 10 reactions and 11 genes.
The model file names no subsystems; reactions are grouped by the subsystem or pathway that their identifiers have in BiGG, VMH, KEGG or MetaCyc, so a group may be only a fragment of its pathway.

reaction | equation | compartment | EC | gene rule | PMID
Succinate-semialdehyde:NADP+ oxidoreductase | H2O + NADP + 4-Oxobutanoate -> NADPH + Succinate + 2 H+ | cytosol | 1.2.1.16, 1.2.1.79 | 83684_._4_._peg_._1616 | -
N-Acetyl-L-aspartate amidohydrolase | H2O + N-Acetyl-L-aspartate <-> Acetate + L-Aspartate | cytosol | 3.5.1.15 | 83684_._4_._peg_._283 | -
L-aspartate:L-glutamine amido-ligase (AMP-forming) | H2O + ATP + L-Aspartate + L-Glutamine -> PPi + AMP + L-Glutamate + 2 H+ + L-Asparagine | cytosol | 6.3.5.4 | 83684_._4_._peg_._845 | -
L-Glutamate:ammonia ligase (ADP-forming) | ATP + NH3 + L-Glutamate -> ADP + Phosphate + L-Glutamine + H+ | cytosol | 6.3.1.2 | 83684_._4_._peg_._1317 | -
L-Aspartate:ammonia ligase (AMP-forming) | ATP + NH3 + L-Aspartate -> PPi + AMP + 2 H+ + L-Asparagine | cytosol | 6.3.1.1, 6.3.5.4 | 83684_._4_._peg_._1053 | -
L-Citrulline:L-aspartate ligase (AMP-forming) | ATP + L-Aspartate + Citrulline <-> PPi + AMP + 2 H+ + L-Argininosuccinate | cytosol | 6.3.4.5 | 83684_._4_._peg_._801 or 83684_._4_._peg_._802 | -
2-(Nomega-L-arginino)succinate arginine-lyase (fumarate-forming) | L-Argininosuccinate <-> L-Arginine + Fumarate | cytosol | 4.3.2.1 | 83684_._4_._peg_._803 | -
L-Aspartate ammonia-lyase | L-Aspartate <-> NH3 + Fumarate | cytosol | 3.5.1.38, 4.3.1.1 | 83684_._4_._peg_._1536 or 83684_._4_._peg_._1537 | -
Succinate-semialdehyde:NAD+ oxidoreductase | H2O + NAD + 4-Oxobutanoate -> NADH + Succinate + 2 H+ | cytosol | 1.2.1.16, 1.2.1.24 | 83684_._4_._peg_._1616 | -
Carbon-dioxide:ammonia ligase (ADP-forming,carbamate-phosphorylating) | H2O + 2 ATP + CO2 + NH3 <-> 2 ADP + Phosphate + 3 H+ + Carbamoylphosphate | cytosol | 6.3.4.16, 6.3.4.16- | 83684_._4_._peg_._311 | -